A KEGG organism pathway
Organism: Clostridium botulinum F 230613 (Prokaryotes > Bacteria > Clostridia > Clostridium)
Derived from the reference map by orthology, which does not show that the pathway is active here.

[Interactions and regulation (reference wiring, genes placed by orthology)]
  CBF_0371 [agrD]/CBF_0378 [agrD] is linked to CBF_1243 [agrC] via AIP-1/AIP-2/AIP-3.
  CBF_1243 [agrC] activates CBF_1242 [agrA] by phosphorylation.
  CBF_1242 [agrA] induces expression of CBF_1242 [agrA], CBF_1243 [agrC] and CBF_0371 [agrD]/CBF_0378 [agrD].
  CBF_1242 [agrA] induces expression of CBF_P0025 [blpA] and CBF_P0024 [blpB].
  CBF_0785 [luxS] is linked to R-THMF (relation type not given).

[Genes]
  CBF_0785: autoinducer-2 production protein LuxS [K07173; EC 4.4.1.21]
  hfq (CBF_1771): RNA chaperone Hfq [K03666]
  CBF_2211: phenazine biosynthesis protein, PhzF family [K06998; EC 5.3.3.17]
  CBF_1964: glutamate decarboxylase [K01580; EC 4.1.1.15]
  CBF_0382: amino acid permease family protein [K20265]
  CBF_2521: amino acid permease family protein [K20265]
  CBF_1167: putative ABC transporter, solute-binding protein [K02055]
  CBF_1169: ABC transporter, permease protein [K02053]
  CBF_1170: ABC transporter, ATP-binding protein [K02052]
  CBF_0507: putative high-affinity branched-chain amino acid ABC transporter, amino acid-binding protein [K01999]
  CBF_0508: high-affinity branched-chain amino acid ABC transporter, permease protein [K01997]
  CBF_0509: putative high-affinity branched-chain amino acid ABC transporter, permease protein [K01998]
  CBF_0510: putative high-affinity branched chain amino acid ABC transporter, ATP-binding protein [K01995]
  CBF_0511: putative high-affinity branched chain amino acid ABC transporter, ATP-binding protein [K01996]
  CBF_1411: transcriptional regulator, Crp/Fnr family [K10914]
  ribD (CBF_2913): riboflavin biosynthesis protein RibD [K11752; EC 3.5.4.26, 1.1.1.193]
  CBF_0915: putative membrane protein [K09936]
  CBF_0920: putative membrane protein [K09936]
  CBF_1607: putative membrane protein [K09936]
  CBF_3532: putative membrane protein [K09936]
  CBF_3780: putative membrane protein [K09936]
  CBF_0371: putative lipoprotein [K07800]
  CBF_0378: hypothetical protein [K07800]
  CBF_0370: putative accessory gene regulator protein
  CBF_0377: putative accessory gene regulator protein
  CBF_1243: sensor histidine kinase [K07706; EC 2.7.13.3]
  CBF_1242: DNA-binding response regulator, LytTr family [K07707]
  CBF_3416: bacterial extracellular solute-binding protein, family 5 [K15580]
  CBF_3202: oligopeptide/dipeptide ABC transporter, permease protein [K15581]
  CBF_3201: oligopeptide/dipeptide ABC transporter, permease protein [K15582]
  CBF_3200: oligopeptide/dipeptide ABC transporter, ATP-binding protein [K15583]
  CBF_3199: oligopeptide/dipeptide ABC transporter, ATP-binding protein [K10823]
  CBF_P0025: ABC transporter CbaT [K20344]
  CBF_P0024: putative bacteriocin ABC transporter, bacteriocin-binding protein [K20345]
  CBF_0867: methyl-accepting chemotaxis protein/bacterial extracellular solute-binding protein, family 5 [K02035]
  CBF_1284: putative oligopeptide ABC transporter, oligopeptide-binding protein [K02035]
  CBF_1429: peptide/opine/nickel uptake ABC transporter, PepT family, substrate-binding protein [K02035]
  CBF_1283: putative oligopeptide ABC transporter, permease protein [K02033]
  CBF_1430: peptide/opine/nickel uptake ABC transporter, PepT family, permease protein [K02033]
  CBF_1282: putative oligopeptide ABC transporter, permease protein [K02034]
  CBF_1431: peptide/opine/nickel uptake ABC transporter, PepT family, permease protein [K02034]
  CBF_1432: peptide/opine/nickel uptake ABC transporter, PepT family, ATP-binding protein [K02031]
  oxaA (CBF_3840): membrane protein OxaA [K03217]
  secE (CBF_3663): preprotein translocase, SecE subunit [K03073]
  secG (CBF_0264): preprotein translocase, SecG subunit [K03075]
  secY (CBF_3628): preprotein translocase, SecY subunit [K03076]
  yajC (CBF_3115): preprotein translocase, YajC subunit [K03210]
  secA (CBF_0205): preprotein translocase, SecA subunit [K03070; EC 7.4.2.8]
  ftsY (CBF_2497): signal recognition particle-docking protein FtsY [K03110]
  ffh (CBF_2495): signal recognition particle protein [K03106; EC 3.6.5.4]
  CBF_1916: sporulation transcription factor Spo0A [K07699]
  CBF_2691: putative phospholipase [K01114; EC 3.1.4.3]

This pathway is Quorum sensing - Clostridium botulinum F 230613.
KEGG pathway cbm02024
Class: Cellular Processes > Cellular community - prokaryotes
